Escherichia coli str. K-12 substr. MG1655 (brsynth/rpExtractSink): seed:Glyoxylate bypass
Organism: Escherichia coli K-12
8 reactions and 10 genes.
The model file names no subsystems; reactions are grouped by the subsystem or pathway that their identifiers have in BiGG, VMH, KEGG or MetaCyc, so a group may be only a fragment of its pathway.

1. R29CE564, EC 1.1.1.299, 1.1.1.37
   H(+) + NADH + oxaloacetate <-> NAD(+) + (S)-malate  (cytoplasm)
   Genes: MDH_ECOLI

2. R43732CB3_1, EC 2.3.1.9
   CoA + acetoacetyl-CoA <-> 2 acetyl-CoA  (cytoplasm)
   Genes: ATOB_ECOLI

3. R59C3623B, EC 2.3.3.9
   H2O + acetyl-CoA + glyoxylate -> H(+) + CoA + (S)-malate  (cytoplasm)
   Genes: MASY_ECOLI or MASZ_ECOLI

4. RFA5C4F15, EC 2.3.3.1, 2.3.3.16, 2.3.3.3
   H2O + acetyl-CoA + oxaloacetate -> H(+) + CoA + citrate  (cytoplasm)
   Genes: CISY_ECOLI

5. RCB2584A5, EC 4.2.1.3
   citrate <-> H2O + cis-aconitate  (cytoplasm)
   Genes: ACNA_ECOLI or ACNB_ECOLI

6. R79C39036, EC 4.2.1.3
   H2O + cis-aconitate <-> isocitrate  (cytoplasm)
   Genes: ACNA_ECOLI or ACNB_ECOLI

7. RC196FD81, EC 4.1.3.1
   isocitrate -> succinate + glyoxylate  (cytoplasm)
   Genes: ACEA_ECOLI

8. R43732CB3_2, EC 2.3.1.9
   CoA + acetoacetyl-CoA -> 2 acetyl-CoA  (cytoplasm)
   Genes: FADA_ECOLI or FADI_ECOLI

Genes: MDH_ECOLI, ATOB_ECOLI, FADA_ECOLI, FADI_ECOLI, MASY_ECOLI, MASZ_ECOLI, ACNA_ECOLI, ACNB_ECOLI, ACEA_ECOLI, CISY_ECOLI